One subsystem of EMBL GEMs Cellulomonas massiliensis JC225, a genome-scale metabolic model of Cellulomonas massiliensis JC225: 6 reactions and 1 gene.
The model file names no subsystems; reactions are grouped by the subsystem or pathway that their identifiers have in BiGG, VMH, KEGG or MetaCyc, so a group may be only a fragment of its pathway.

- (R)-3-Hydroxydodecanoyl-[acyl-carrier protein] + CoA <=> Acyl carrier protein + (R)-3-Hydroxydodecanoyl-CoA in the cytosol. 3 Hydroxyacyl ACPCoA Transacylase, no gene assigned.
- (R)-3-Hydroxytetradecanoyl-[acyl-carrier protein] + CoA <=> Acyl carrier protein + (R)-3-hydroxytetradecanoyl-coa in the cytosol. 3 Hydroxyacyl ACPCoA Transacylase, no gene assigned.
- (R)-3-Hydroxyoctanoyl-[acyl-carrier protein] + CoA <=> Acyl carrier protein + (R)-Hydroxyoctanoyl-CoA in the cytosol. 3 Hydroxyacyl ACPCoA Transacylase, no gene assigned.
- 3-Oxooctanoyl-CoA + H+ + NADPH <=> NADP+ + (R)-Hydroxyoctanoyl-CoA in the cytosol. 3R  3 Hydroxyacyl CoANADP oxidoreductase (EC 1.1.1.36), encoded by WP_019135194.1.
- 3-Oxotetradecanoyl-CoA + H+ + NADPH <=> NADP+ + (R)-3-hydroxytetradecanoyl-coa in the cytosol. 3R  3 Hydroxyacyl CoANADP oxidoreductase (EC 1.1.1.36), encoded by WP_019135194.1.
- 3-Oxododecanoyl-CoA + H+ + NADPH <=> NADP+ + (R)-3-Hydroxydodecanoyl-CoA in the cytosol. R  Hydroxyacyl CoANADP oxidoreductase, encoded by WP_019135194.1.

Subsystem: PHAs Metabolism